De Novo Triacylglycerol Biosynthesis TG(20:3(5Z,8Z,11Z)/20:0/20:2(11Z,14Z)) (SMP0034880, PW035782)

Organism: Homo sapiens
Category: Metabolite Pathway / Metabolic

Summary
A triglyceride (TG, triacylglycerol, TAG, or triacylglyceride) is an ester derived from glycerol and three fatty acids. Triglycerides are the main constituents of body fat in humans and other animals, as well as vegetable fat. They are also present in the blood to enable the bidirectional transference of adipose fat and blood glucose from the liver, and are a major component of human skin oils. (Wikipedia) De novo biosynthesis of triglycerides is also known as the phosphatidic acid pathway, and it is mainly associated with the liver and adipose tissue. All membrane-localized enzymes are coloured dark green in the image. First, dihydroxyacetone phosphate (or glycerone phosphate) from glycolysis is used by the cytosolic enzyme glycerol-3-phosphate dehydrogenase [NAD(+)] to synthesize sn-glycerol 3-phosphate. Second, the mitochondrial outer membrane enzyme glycerol-3-phosphate acyltransferase esterifies an acyl-group to the sn-1 position of sn-glycerol 3-phosphate to form 1-acyl-sn-glycerol 3-phosphate (lysophosphatidic acid or LPA). The next three steps are localized to the endoplasmic reticulum membrane. The enzyme 1-acyl-sn-glycerol-3-phosphate acyltransferase converts LPA into phosphatidic acid (1,2-diacyl-sn-glycerol 3-phosphate) by esterifying an acyl-group to the sn-2 position of the glycerol backbone. Next, magnesium-dependent phosphatidate phosphatase catalyzes the conversion of phosphatidic acid into diacylglycerol. Last, the enzyme diacylglycerol O-acyltransferase synthesizes triacylglycerol from diacylglycerol and a fatty acyl-CoA.

Reactions
1. NADH + Dihydroxyacetone phosphate + Hydrogen Ion => NAD + Glycerol 3-phosphate; catalysed by Glycerol-3-phosphate dehydrogenase [NAD(+)], cytoplasmic (GPD1)
2. Meadoyl-CoA + Glycerol 3-phosphate => Coenzyme A + LPA(20:3(5Z,8Z,11Z)/0:0); catalysed by Glycerol-3-phosphate acyltransferase 1, mitochondrial (GPAM)
3. Eicosanoyl-CoA + LPA(20:3(5Z,8Z,11Z)/0:0) => Coenzyme A + PA(20:3(5Z,8Z,11Z)/20:0); catalysed by 1-acyl-sn-glycerol-3-phosphate acyltransferase alpha (AGPAT1)
4. Water + PA(20:3(5Z,8Z,11Z)/20:0) => DG(20:3(5Z,8Z,11Z)/20:0/0:0) + Phosphate; catalysed by Phosphatidate phosphatase LPIN1 (LPIN1)
5. DG(20:3(5Z,8Z,11Z)/20:0/0:0) + Eicosadienoyl-CoA => Coenzyme A + TG(20:3(5Z,8Z,11Z)/20:0/20:2(11Z,14Z)); catalysed by Diacylglycerol O-acyltransferase 1 (DGAT1)

Linked pathways
Glycolysis via Dihydroxyacetone phosphate

Proteins
Glycerol-3-phosphate acyltransferase 1, mitochondrial (GPAM, Q9HCL2); Glycerol-3-phosphate dehydrogenase [NAD(+)], cytoplasmic (GPD1, P21695); 1-acyl-sn-glycerol-3-phosphate acyltransferase alpha (AGPAT1, Q99943); Diacylglycerol O-acyltransferase 1 (DGAT1, O75907); Phosphatidate phosphatase LPIN1 (LPIN1, Q14693)

Metabolites
Coenzyme A; DG(20:3(5Z,8Z,11Z)/20:0/0:0); Dihydroxyacetone phosphate; Eicosadienoyl-CoA; Eicosanoyl-CoA; Glycerol 3-phosphate; Hydrogen Ion; LPA(20:3(5Z,8Z,11Z)/0:0); Meadoyl-CoA; NAD; NADH; PA(20:3(5Z,8Z,11Z)/20:0); Phosphate; TG(20:3(5Z,8Z,11Z)/20:0/20:2(11Z,14Z)); Water

References
PMID 18238778, PMID 21873652, PMID 16214399, PMID 8944226, PMID 24549054, PMID 7772607, PMID 14702039, PMID 17974005